397 (emmaatlls/git_repository_emma): Transport, Outer Membrane
Organism: an organism or community that the file does not name
104 reactions and 37 genes.
The model file names no subsystems; reactions are grouped by the subsystem or pathway that their identifiers have in BiGG, VMH, KEGG or MetaCyc, so a group may be only a fragment of its pathway.

- 1,4-alpha-D-glucan [extracellular space] -> 1,4-alpha-D-glucan [periplasm]. 1,4-alpha-D-glucan transport via diffusion (extracellular to periplasm) irreversible (EC 2.4.1.161), encoded by NHOLFE_02018.
- 3-Methylbutanoic acid [extracellular space] <-> 3-Methylbutanoic acid [periplasm]. 3-methylbutanoic acid transport via diffusion (extracellular to periplasm), encoded by NHOLFE_05153 or NHOLFE_05689.
- 3,4-Dihydroxybenzoate [extracellular space] <-> 3,4-Dihydroxybenzoate [periplasm]. Protocatechuate outher membrane transport, encoded by NHOLFE_00544.
- 4-Hydroxybenzaldehyde [extracellular space] <-> 4-Hydroxybenzaldehyde [periplasm]. 4-hydroxybenzaldehyde transport via diffusion (extracellular to periplasm), encoded by NHOLFE_05153 or NHOLFE_05689.
- 4-Hydroxybenzoate [extracellular space] <-> 4-Hydroxybenzoate [periplasm]. 4-Hydroxybenzoate transport (extracellular), encoded by NHOLFE_05153 or NHOLFE_05638 or NHOLFE_05689.
- 6 acetylthiohexanoic acid [extracellular space] -> 6 acetylthiohexanoic acid [periplasm]. 6 acetylthiohexanoic acid transport via diffusion  extracellular to periplasm, encoded by NHOLFE_02456.
- Adenosine [extracellular space] <-> Adenosine [periplasm]. Adenosine transport via diffusion (extracellular to periplasm), encoded by NHOLFE_02502 or NHOLFE_02503 or NHOLFE_04800.
- L alaninylhistidine [extracellular space] <-> L alaninylhistidine [periplasm]. L Alaninylhistidine transport via diffusion  extracellular to periplasm, encoded by NHOLFE_06095.
- L alaninylleucine [extracellular space] <-> L alaninylleucine [periplasm]. L Alaninylleucine transport via diffusion  extracellular to periplasm, encoded by NHOLFE_06095.
- L alaninylthreonine [extracellular space] <-> L alaninylthreonine [periplasm]. L Alaninylthreonine transport via diffusion  extracellular to periplasm, encoded by NHOLFE_06095.
- L alaninyltryptophan [extracellular space] <-> L alaninyltryptophan [periplasm]. L Alaninyltryptophan transport via diffusion  extracellular to periplasm, encoded by NHOLFE_06095.
- Arsenate [extracellular space] <-> Arsenate [periplasm]. Arsenate transporter (extracellular to periplasm), encoded by NHOLFE_05153 or NHOLFE_05689.
- Beta alanylL alanine [extracellular space] <-> Beta alanylL alanine [periplasm]. Beta alanyl L alanine transport via diffusion  extracellular to periplasm, encoded by NHOLFE_06095.
- Beta alanyl beta alanine [extracellular space] <-> Beta alanyl beta alanine [periplasm]. Beta alanyl beta alanine transport via diffusion  extracellular to periplasm, encoded by NHOLFE_06095.
- Beta alanylL glycine [extracellular space] <-> Beta alanylL glycine [periplasm]. Beta alanyl L glycine transport via diffusion  extracellular to periplasm, encoded by NHOLFE_06095.
- Beta alanylL leucine [extracellular space] <-> Beta alanylL leucine [periplasm]. L Histidinylglycine transport via diffusion  extracellular to periplasm, encoded by NHOLFE_06095.
- Beta Alaninamide [extracellular space] <-> Beta Alaninamide [periplasm]. Beta Alaninamide transport via diffusion  extracellular to periplasm, encoded by NHOLFE_06095.
- Benzoate [extracellular space] <-> Benzoate [periplasm]. Benzoate transport via diffusion (extracellular to periplasm), encoded by NHOLFE_02847 or NHOLFE_05153 or NHOLFE_05689.
- L-Carnosine [extracellular space] <-> L-Carnosine [periplasm]. L Carnosine transport via diffusion  extracellular to periplasm, encoded by NHOLFE_06095.
- Chloramphenicol [periplasm] + H+ [periplasm] -> Chloramphenicol [extracellular space] + H+ [cytosol]. Chloramphenicol transport via TolC system, encoded by (NHOLFE_00211 and NHOLFE_03642 and NHOLFE_03643) or (NHOLFE_05635 and NHOLFE_05636 and NHOLFE_05637) or (NHOLFE_06045 and NHOLFE_06046 and NHOLFE_06047).
- Carbon monoxide [extracellular space] <-> Carbon monoxide [periplasm]. Co transport via diffusion (extracellular to periplasm), spontaneous (no gene).
- Copper [extracellular space] + H+ [periplasm] -> Copper [periplasm] + H+ [cytosol]. Cupper transport via ton system  extracellular, encoded by NHOLFE_00102 and NHOLFE_00926 and NHOLFE_00927 and NHOLFE_00928.
- Deoxyadenosine [extracellular space] <-> Deoxyadenosine [periplasm]. Deoxyadenosine transport via diffusion (extracellular to periplasm), encoded by NHOLFE_04800.
- Deoxycytidine [extracellular space] <-> Deoxycytidine [periplasm]. Deoxycytidine transport via diffusion (extracellular to periplasm), encoded by NHOLFE_04800.
- Dodecanoate (n-C12:0) [extracellular space] -> Dodecanoate (n-C12:0) [periplasm]. Fatty acid (dodecanoate) transport via facilitated irreversible diffusion (extracellular to periplasm), encoded by NHOLFE_02456.
- D-Lysine [extracellular space] <-> D-Lysine [periplasm]. D lysine transport via diffusion  extracellular to periplasm, encoded by NHOLFE_00425.
- Dimethyl sulfone [extracellular space] <-> Dimethyl sulfone [periplasm]. Dimethyl sulfone transport via diffusion  extracellular to periplasm, encoded by NHOLFE_01063.
- Doxorubicin [periplasm] + H+ [periplasm] -> Doxorubicin [extracellular space] + H+ [cytosol]. Doxorubicin transport via TolC system, encoded by NHOLFE_00211 and NHOLFE_03642 and NHOLFE_03643.
- Deoxyuridine [extracellular space] <-> Deoxyuridine [periplasm]. Deoxyuridine transport via diffusion (extracellular to periplasm), encoded by NHOLFE_04800.
- Fe(III)dicitrate [extracellular space] + H+ [periplasm] -> Fe(III)dicitrate [periplasm] + H+ [cytosol]. Ferric-dicitrate transport via ton system (extracellular), encoded by (NHOLFE_02194 and NHOLFE_02195 and NHOLFE_03320) or (NHOLFE_02194 and NHOLFE_02195 and NHOLFE_04233) or (NHOLFE_00926 and NHOLFE_00927 and NHOLFE_00928 and NHOLFE_02971) or (NHOLFE_00926 and NHOLFE_00927 and NHOLFE_00928 and NHOLFE_05986).
- Fe-enterobactin [extracellular space] + H+ [periplasm] -> Fe-enterobactin [periplasm] + H+ [cytosol]. Fe-enterobactin transport via ton system (extracellular), encoded by (NHOLFE_02194 and NHOLFE_02195) or (NHOLFE_00926 and NHOLFE_00927 and NHOLFE_00928 and NHOLFE_04765).
- Fusidic acid [periplasm] + H+ [periplasm] -> Fusidic acid [extracellular space] + H+ [cytosol]. Fusidic acid transport via TolC system, encoded by NHOLFE_00211 and NHOLFE_03642 and NHOLFE_03643.
- L glycinylglutamine [extracellular space] <-> L glycinylglutamine [periplasm]. L Glycinylglutamine transport via diffusion  extracellular to periplasm, encoded by NHOLFE_06095.
- L glycinylglutamate [extracellular space] <-> L glycinylglutamate [periplasm]. L Histidinylglycine transport via diffusion  extracellular to periplasm, encoded by NHOLFE_06095.
- Glycylglycine [extracellular space] <-> Glycylglycine [periplasm]. L Glycinylglycine transport via diffusion  extracellular to periplasm, encoded by NHOLFE_06095.
- L Glycinylmethionine [extracellular space] <-> L Glycinylmethionine [periplasm]. L Glycinylmethionine transport via diffusion  extracellular to periplasm, encoded by NHOLFE_06095.
- Glycylphenylalanine [extracellular space] <-> Glycylphenylalanine [periplasm]. L GlyPhe transport via diffusion  extracellular to periplasm, encoded by NHOLFE_06095.
- L glycinylserine [extracellular space] <-> L glycinylserine [periplasm]. L Glycinylserine transport via diffusion  extracellular to periplasm, encoded by NHOLFE_06095.
- Guanine [extracellular space] <-> Guanine [periplasm]. Guanine transport via diffusion (extracellular to periplasm), encoded by NHOLFE_02502 or NHOLFE_02503 or NHOLFE_04800 or NHOLFE_05153 or NHOLFE_05689.
- Hexadecanoate (n-C16:0) [extracellular space] -> Hexadecanoate (n-C16:0) [periplasm]. Hexadecanoate transport via facilitated irreversible diffusion (extracellular to periplasm), encoded by NHOLFE_02456.
- Hexadecenoate (n-C16:1) [extracellular space] -> Hexadecenoate (n-C16:1) [periplasm]. Hexadecenoate transport via facilitated irreversible diffusion (extracellular to periplasm), encoded by NHOLFE_02456.
- L histidinylglycine [extracellular space] <-> L histidinylglycine [periplasm]. L Histidinylglycine transport via diffusion  extracellular to periplasm, encoded by NHOLFE_06095.
- L histidinylhistidine [extracellular space] <-> L histidinylhistidine [periplasm]. L Histidinylhistidine transport via diffusion  extracellular to periplasm, encoded by NHOLFE_06095.
- Heptanoate [extracellular space] -> Heptanoate [periplasm]. Heptanoate transport via diffusion  extracellular to periplasm, encoded by NHOLFE_02456.
- Inosine [extracellular space] <-> Inosine [periplasm]. Inosine transport via diffusion (extracellular to periplasm), encoded by NHOLFE_02502 or NHOLFE_02503 or NHOLFE_04800.
- L-Cysteate [extracellular space] <-> L-Cysteate [periplasm]. L-cysteate transport via ABC system  (extracellular to periplasm), encoded by NHOLFE_05153 or NHOLFE_05689.
- Leucylleucine [extracellular space] <-> Leucylleucine [periplasm]. Leucylleucine transport via diffusion  extracellular to periplasm, encoded by NHOLFE_06095.
- Linoleic acid (all cis C18:2) n-6 [extracellular space] -> Linoleic acid (all cis C18:2) n-6 [periplasm]. Linoleic acid  n C182  transport periplasm, encoded by NHOLFE_02456.
- Maltohexaose [extracellular space] -> Maltohexaose [periplasm]. Maltohexaose transport via diffusion (extracellular to periplasm) irreversible, encoded by NHOLFE_02018.
- Maltopentaose [extracellular space] -> Maltopentaose [periplasm]. MaltopentaoseMaltotriose transport via diffusion (extracellular to periplasm) irreversible, encoded by NHOLFE_02018.
- Maltotriose [extracellular space] -> Maltotriose [periplasm]. Maltotriose transport via diffusion (extracellular to periplasm) irreversible, encoded by NHOLFE_02018.
- Maltotetraose [extracellular space] -> Maltotetraose [periplasm]. MaltotetraoseMaltotriose transport via diffusion (extracellular to periplasm) irreversible, encoded by NHOLFE_02018.
- Maltose [extracellular space] -> Maltose [periplasm]. MaltoseMaltotriose transport via diffusion (extracellular to periplasm) irreversible, encoded by NHOLFE_02018.
- Nonanoate [extracellular space] -> Nonanoate [periplasm]. Nonanoate transport via diffusion  extracellular to periplasm, encoded by NHOLFE_02456.
- Octadecanoate (n-C18:0) [extracellular space] -> Octadecanoate (n-C18:0) [periplasm]. Octadecanoate transport via facilitated irreversible diffusion (extracellular to periplasm), encoded by NHOLFE_02456.
- Octadecenoate (n-C18:1) [extracellular space] -> Octadecenoate (n-C18:1) [periplasm]. Octadecenoate (n-C18:1) transport via facilitated irreversible diffusion (extracellular to periplasm), encoded by NHOLFE_02456.
- Oxalate [extracellular space] <-> Oxalate [periplasm]. Oxalate:Formate antiporter (extracellular to periplasm), encoded by NHOLFE_05153 or NHOLFE_05689.
- Pentanesulfonate [extracellular space] <-> Pentanesulfonate [periplasm]. Pentasulfonate transport via diffusion  extracellular to periplasm, encoded by NHOLFE_01063.
- 10 Phenyldecanoic acid [extracellular space] -> 10 Phenyldecanoic acid [periplasm]. 1  Phenyldecanoic acid transport via diffusion  extracellular to periplasm, encoded by NHOLFE_02456.
- 7 Phenylheptanoic acid [extracellular space] -> 7 Phenylheptanoic acid [periplasm]. 7 Phenylheptanoic acid transport via diffusion  extracellular to periplasm, encoded by NHOLFE_02456.
- 6 Phenylhexanoic acid [extracellular space] -> 6 Phenylhexanoic acid [periplasm]. 6 Phenylhexanoic transport via diffusion  extracellular to periplasm, encoded by NHOLFE_02456.
- H+ [periplasm] + Protoheme [extracellular space] -> H+ [cytosol] + Protoheme [periplasm]. Heme ton dependend transport system  extracellular to periplasm, encoded by NHOLFE_00926 and NHOLFE_00927 and NHOLFE_00928 and NHOLFE_02252.
- 9 Phenylnonanoic acid [extracellular space] -> 9 Phenylnonanoic acid [periplasm]. 9 Phenylnonanoic acid transport via diffusion  extracellular to periplasm, encoded by NHOLFE_02456.
- 8 Phenyloctanoic acid [extracellular space] -> 8 Phenyloctanoic acid [periplasm]. 8 Phenyloctanoic acid transport via diffusion  extracellular to periplasm, encoded by NHOLFE_02456.
- 5 phenylvaleric acid [extracellular space] -> 5 phenylvaleric acid [periplasm]. 5 Phenylvaleric acid transport via diffusion  extracellular to periplasm, encoded by NHOLFE_02456.
- Diphosphate [extracellular space] <-> Diphosphate [periplasm]. Diphosphate transporter  periplasm, encoded by NHOLFE_05480.
- Pentanoate [extracellular space] <-> Pentanoate [periplasm]. Pentanoate transport via diffusion (extracellular to periplasm), encoded by NHOLFE_05153 or NHOLFE_05689.
- Petroselaidic acid [extracellular space] -> Petroselaidic acid [periplasm]. 6E  Octadec 6 enoic acid transport via facilitated irreversible diffusion  extracellular to periplasm, encoded by NHOLFE_02456.
- H+ [periplasm] + Salmochelin-S4-Fe-III [extracellular space] -> H+ [cytosol] + Salmochelin-S4-Fe-III [periplasm]. Salmochelin S4 Fe III transport via ton system extracellular, encoded by (NHOLFE_02194 and NHOLFE_02195) or (NHOLFE_02194 and NHOLFE_02195 and NHOLFE_05251).
- H+ [periplasm] + Siroheme [extracellular space] -> H+ [cytosol] + Siroheme [periplasm]. Siroheme ton dependend transport system  extracellular to periplasm, encoded by NHOLFE_00926 and NHOLFE_00927 and NHOLFE_00928 and NHOLFE_02252.
- Toluene [extracellular space] <-> Toluene [periplasm]. Toluene  outer membrane porin transport, encoded by NHOLFE_05153 or NHOLFE_05689.
- Tetradecanoate (n-C14:0) [extracellular space] -> Tetradecanoate (n-C14:0) [periplasm]. Tetradecanoate transport via facilitated irreversible diffusion (extracellular to periplasm), encoded by NHOLFE_02456.
- Tetradecenoate (n-C14:1) [extracellular space] -> Tetradecenoate (n-C14:1) [periplasm]. Tetradecenoate transport via facilitated irreversible diffusion (extracellular to periplasm), encoded by NHOLFE_02456.
- H+ [periplasm] + Tetracycline [periplasm] -> H+ [cytosol] + Tetracycline [extracellular space]. Tetracycline transport via TolC system, encoded by (NHOLFE_00211 and NHOLFE_03642 and NHOLFE_03643) or (NHOLFE_05635 and NHOLFE_05636 and NHOLFE_05637) or (NHOLFE_06045 and NHOLFE_06046 and NHOLFE_06047).
- Uridine [extracellular space] <-> Uridine [periplasm]. Uridine transport via diffusion (extracellular to periplasm), encoded by NHOLFE_02502 or NHOLFE_02503 or NHOLFE_04800.
- Vaccenic acid [extracellular space] -> Vaccenic acid [periplasm]. Vacenic acid  transport via  extracellular to periplasm, encoded by NHOLFE_02456.
- Vanillin [extracellular space] <-> Vanillin [periplasm]. Vanillin transport via diffusion  extracellular to periplasm, encoded by NHOLFE_04431.
- Vanillate [extracellular space] <-> Vanillate [periplasm]. Vanillate transport via diffusion  extracellular to periplasm, encoded by NHOLFE_04431 or NHOLFE_05638.
- Novobiocin [extracellular space] <-> Novobiocin [periplasm]. Novobiocin transport via diffusion (extracellular to periplasm), spontaneous (no gene).
- H+ [periplasm] + Novobiocin [periplasm] -> H+ [cytosol] + Novobiocin [extracellular space]. Novobiocin transport via TolC system, encoded by NHOLFE_00211 and NHOLFE_03642 and NHOLFE_03643.
Boundary reactions, extracellular space, both ways: 2,5-diketo-D-gluconate; 3,4-Dihydroxy-trans-cinnamate; 3-Oxoadipate; Cis 4 Hydroxy D proline; Trans 4 Hydroxy L proline; 5-Aminopentanoate; Ampicillin; Choline sulfate; Trans-Cinnamate; Coniferol; N,N-Dimethylglycine; D-Ornithine; D Valine; Glutarate; Bicarbonate; 5-Methylcytosine; M-Xylene; P-methyltoluene; Trans 4 Hydroxycinnamate.
Boundary reactions, periplasm, leaves the system: Cellulose (n=4 repeating units).
Boundary reactions, periplasm, both ways: 3 Hydroxy 4 acetylthiobutanoic acid; Indole 3 acetate; (R)-3-Hydroxybutanoate.
Boundary reactions, extracellular space, leaves the system: 2 4 6 Trinitrotoluene.